One subsystem of 469616.30 (emmamglass/Bacterial_Pathogens_GENRE_Database), a genome-scale metabolic model of Fusobacterium mortiferum ATCC 9817: 9 reactions and 12 genes.
The model file names no subsystems; reactions are grouped by the subsystem or pathway that their identifiers have in BiGG, VMH, KEGG or MetaCyc, so a group may be only a fragment of its pathway.
Gene identifiers with a prefix, such as fmo:C4N19_07595, appear to be sequence matches in KEGG and can belong to other species.

1. ATP:1,2-diacylglycerol 3-phosphotransferase, EC 2.7.1.107
   1,2-Diacyl-sn-glycerol + ATP <-> 1,2-diacyl-sn-glycerol 3-phosphate + ADP + H+  (cytosol)
   Genes: fmo:C4N19_07595 or fmo:C4N19_04950 or apr:Apre_0330

2. Acyl-Coa:1-Acyl-Sn-Glycerol-3-Phosphate 2-O-Acyltransferase, EC 2.3.1.51
   CoA + 2 H+ + 1,2-diacyl-sn-glycerol 3-phosphate <-> 1-Acyl-sn-glycerol 3-phosphate + Acyl-CoA  (cytosol)
   Genes: fmo:C4N19_03285

3. acyl-CoA:sn-glycerol-3-phosphate 1-O-acyltransferase, EC 2.3.1.15
   Glycerol-3-phosphate + Acyl-CoA + H+ <-> 1-Acyl-sn-glycerol 3-phosphate + CoA  (cytosol)
   Genes: fmo:C4N19_04070 or fmo:C4N19_07850

4. UDPglucose:1,2-diacylglycerol 3-D-glucosyltransferase, EC 2.4.1.157, 2.4.1.336
   UDP-glucose + 1,2-Diacyl-sn-glycerol <-> Glcbeta1->3acyl2Gro + UDP  (cytosol)
   Genes: mpz:Marpi_0366

5. Digalactosyl-diacylglycerol galactohydrolase, EC 3.2.1.22
   2,3-Di-O-acyl-1-O-(6-O-alpha-D-galactosyl-beta-D-galactosyl)-D- glycerol + H2O <-> MGDG + alpha-D-Galactose  (cytosol)
   Genes: fmo:C4N19_07040 or fmo:C4N19_09615

6. Diacylglycerol Acylhydrolase, EC 3.1.1.3, 3.1.1.79
   H2O + 1,2-Diacyl-sn-glycerol <-> Glyceride + Carboxylic acid + H+  (cytosol)
   Genes: psuw:WQ53_00605

7. Triacylglycerol acylhydrolase, EC 3.1.1.3
   Triglyceride + H2O <-> 1,2-Diacyl-sn-glycerol + H+ + Fatty acid  (cytosol)
   Genes: psuw:WQ53_00605

8. Sn-Glycerol-3-Phosphate Phosphohydrolase, EC 3.1.3.21
   Glycerol-3-phosphate + H2O -> Glycerol + Phosphate  (cytosol)
   Genes: bcl:ABC0854

9. ATP:glycerol 3-phosphotransferase, EC 2.7.1.30
   ATP + Glycerol <-> ADP + H+ + Glycerol-3-phosphate  (cytosol)
   Genes: fmo:C4N19_00840

Subsystem: Glycerolipid metabolism